# Degradation of aromatic compounds - Candidatus Nitrosocosmicus franklandianus
KEGG pathway nfn01220
Organism: Candidatus Nitrosocosmicus franklandianus (Prokaryotes > Archaea > Nitrososphaerota > Nitrosocosmicus)
The steps and any description are KEGG's general ones. This genome's genes are matched to them by orthology.
Class: Pathway map

Reactions:
* Catechol => 2-Hydroxymuconate semialdehyde. Catechol + Oxygen <=> 2-Hydroxymuconate semialdehyde (R00816, EC 1.13.11.2). Catalysed by catechol 2,3-dioxygenase: catE (NFRAN_3050).
* 4-Methylcatechol => 2-Hydroxy-5-methyl-cis,cis-muconic semialdehyde. 4-Methylcatechol + Oxygen <=> 2-Hydroxy-5-methyl-cis,cis-muconic semialdehyde (R05295, EC 1.13.11.2). Catalysed by catechol 2,3-dioxygenase: catE.
* trans-Cinnamate => cis-3-(3-Carboxyethenyl)-3,5-cyclohexadiene-1,2-diol. trans-Cinnamate + Oxygen + NADH + H+ <=> cis-3-(3-Carboxyethenyl)-3,5-cyclohexadiene-1,2-diol + NAD+ (R06783, EC 1.14.12.19). Catalysed by 3-phenylpropionate/trans-cinnamate dioxygenase ferredoxin component: NFRAN_1103.
* 2,3-Dihydroxytoluene => 2-Hydroxy-6-keto-2,4-heptadienoate. 2,3-Dihydroxytoluene + Oxygen <=> 2-Hydroxy-6-keto-2,4-heptadienoate (R04089, EC 1.13.11.2). Catalysed by catechol 2,3-dioxygenase: catE.
* Phenol => 4-Hydroxybenzoate. 4-Hydroxybenzoate <=> Phenol + CO2 (R01238, EC 4.1.1.61). Catalysed by flavin prenyltransferase: bsdB (NFRAN_0734).
* 3-Vinylcatechol => 2-Hydroxy-6-oxoocta-2,4,7-trienoate. 3-Vinylcatechol + Oxygen <=> 2-Hydroxy-6-oxoocta-2,4,7-trienoate (R05404, EC 1.13.11.2). Catalysed by catechol 2,3-dioxygenase: catE.
* Phenylpropanoate => cis-3-(Carboxy-ethyl)-3,5-cyclo-hexadiene-1,2-diol. Phenylpropanoate + Oxygen + NADH + H+ <=> cis-3-(Carboxy-ethyl)-3,5-cyclo-hexadiene-1,2-diol + NAD+ (R06782, EC 1.14.12.19). Catalysed by 3-phenylpropionate/trans-cinnamate dioxygenase ferredoxin component: NFRAN_1103.
* 1-Hydroxymethylnaphthalene => 1-Naphthaldehyde. 1-Hydroxymethylnaphthalene + NAD+ <=> 1-Naphthaldehyde + NADH + H+ (R06917, EC 1.1.1.1). Catalysed by alcohol dehydrogenase, propanol-preferring: adh (NFRAN_2183), adh (NFRAN_2970).
* (2-Naphthyl)methanol => 2-Naphthaldehyde. (2-Naphthyl)methanol + NAD+ <=> 2-Naphthaldehyde + NADH + H+ (R06927, EC 1.1.1.1). Catalysed by alcohol dehydrogenase, propanol-preferring: adh.
